Amino sugar and nucleotide sugar metabolism in an organism or community that the file does not name
Subsystem of gapfilled_cpd00003_c0 (C-CoMP-STC/GEM-mit1002), a genome-scale metabolic model of an organism or community that the file does not name. It holds 11 reactions and 9 genes.
The model file names no subsystems; reactions are grouped by the subsystem or pathway that their identifiers have in BiGG, VMH, KEGG or MetaCyc, so a group may be only a fragment of its pathway.

1. N-acetylmuramate 6-phosphate hydro-lyase (N-acetyl-D-glucosamine 6-phosphate forming) (rxn08044_c0), EC 4.2.1.126
   H2O + MurNAc 6-phosphate <-> H+ + D-Lactate + N-Acetyl-D-glucosamine 6-phosphate  (cytosol)
   Genes: 526

2. N-Acetyl-D-glucosamine-6-phosphate amidohydrolase (rxn01484_c0), EC 3.5.1.25
   H2O + N-Acetyl-D-glucosamine 6-phosphate <-> Acetate + D-Glucosamine phosphate  (cytosol)
   Genes: 887

3. D-Glucosamine 1-phosphate 1,6-phosphomutase (rxn01485_c0), EC 5.4.2.10
   D-Glucosamine1-phosphate <-> D-Glucosamine phosphate  (cytosol)
   Genes: 1790

4. ATP:D-glucosamine 6-phosphotransferase (rxn01439_c0), EC 2.7.1.1, 2.7.1.8
   ATP + GLUM <-> ADP + H+ + D-Glucosamine phosphate  (cytosol)

5. ATP:N-acetyl-D-glucosamine 6-phosphotransferase (rxn00892_c0), EC 2.7.1.59
   ATP + N-Acetyl-D-glucosamine <-> ADP + H+ + N-Acetyl-D-glucosamine 6-phosphate  (cytosol)

6. phosphoenolpyruvate:N-acetyl-D-mannosamine C-(1-carboxyvinyl)transferase (phosphate-hydrolysing, 2-carboxy-2-oxoethyl-forming) (rxn01316_c0), EC 2.5.1.56, 4.1.3.19
   H2O + Phosphoenolpyruvate + N-Acetyl-D-mannosamine -> Phosphate + Neu5Ac  (cytosol)
   Genes: 1045

7. UDP-N-acetylmuramate:NADP+ oxidoreductase (rxn02285_c0), EC 1.1.1.158, 1.3.1.98
   NADP + UDP-MurNAc <-> NADPH + H+ + UDP-N-acetylglucosamine enolpyruvate  (cytosol)
   Genes: 3424

8. chitobiose N-acetylglucosaminohydrolase (rxn00016_c0), EC 3.2.1.52
   H2O + Chitobiose -> 2 N-Acetyl-D-glucosamine  (cytosol)
   Genes: 1578 or 523

9. Acetyl-CoA:D-glucosamine-1-phosphate N-acetyltransferase (rxn03638_c0), EC 2.3.1.157
   Acetyl-CoA + D-Glucosamine1-phosphate -> CoA + H+ + N-Acetyl-D-glucosamine1-phosphate  (cytosol)
   Genes: 3778 and 3778

10. UTP:N-acetyl-alpha-D-glucosamine-1-phosphate uridylyltransferase (rxn00293_c0), EC 2.7.7.23
   UTP + N-Acetyl-D-glucosamine1-phosphate -> PPi + UDP-N-acetylglucosamine  (cytosol)
   Genes: 3778 and 3778

11. Phosphoenolpyruvate:UDP-N-acetyl-D-glucosamine 1-carboxyvinyl-transferase (rxn00461_c0), EC 2.5.1.7
   UDP-N-acetylglucosamine + Phosphoenolpyruvate -> Phosphate + UDP-N-acetylglucosamine enolpyruvate  (cytosol)
   Genes: 820

Genes: 887, 526, 1045, 3424, 820, 1578, 523, 3778, 1790